P1_C12 (Mvgnu/glyclact): Alternate Carbon and Nitrogen source, D Amino acids Metabolism
Organism: an organism or community that the file does not name
3 reactions and 1 gene.
The model file names no subsystems; reactions are grouped by the subsystem or pathway that their identifiers have in BiGG, VMH, KEGG or MetaCyc, so a group may be only a fragment of its pathway.

1. D Amino acid dehydrogenase  D met (DAAD4)
   FAD + H2O + D-Methionine -> 2-keto-4-methylthiobutyrate + FADH2 + Ammonium  (cytosol)

2. D Amino acid dehydrogenase  pro D (DAAD7)
   FAD + D-Proline -> 1-Pyrroline-2-carboxylate + FADH2  (cytosol)

3. Delta1 piperideine 2 carboxylate reductase (1P2CBXLR)
   1-Pyrroline-2-carboxylate + 2 H+ + NADPH -> NADP+ + L-Proline  (cytosol)
   Genes: FDLLJNEI_00173